Pyrimidine catabolism in an organism or community that the file does not name
Subsystem of SRR9206220.asm1 (Gibbons-Lab/2021_microbiome_course_data), a genome-scale metabolic model of an organism or community that the file does not name. It holds 3 reactions and 2 genes.
The model file names no subsystems; reactions are grouped by the subsystem or pathway that their identifiers have in BiGG, VMH, KEGG or MetaCyc, so a group may be only a fragment of its pathway.

1. Dihydropyrimidinase (dihydrothymine) (DHPM2), EC 3.5.2.2
   5,6-Dihydrothymine + H2O -> 3-Ureidoisobutyrate + H+  (cytosol)

2. Dihydrouracil dehydrogenase (NADP) (DURAD), EC 1.3.1.2
   5,6-dihydrouracil + NADP+ <-> H+ + NADPH + Uracil  (cytosol)
   Genes: k141_1492_3 or (k141_1265_1 and k141_1492_3)

3. Dihydrothymin dehydrogenase (NADP) (DURAD2), EC 1.3.1.2
   5,6-Dihydrothymine + NADP+ <-> H+ + NADPH + Thymine  (cytosol)
   Genes: k141_1492_3 or (k141_1265_1 and k141_1492_3)